Amino sugar and nucleotide sugar metabolism in Methylomonas denitrificans
Subsystem of KBase model GCF_000785705.2, a genome-scale metabolic model of Methylomonas denitrificans. It holds 11 reactions and 14 genes.
The model file names no subsystems; reactions are grouped by the subsystem or pathway that their identifiers have in BiGG, VMH, KEGG or MetaCyc, so a group may be only a fragment of its pathway.

1. CDPglucose 4,6-hydro-lyase, EC 4.2.1.45
   CDP-glucose -> H2O + CDP-4-dehydro-6-deoxy-D-glucose  (cytosol)
   Genes: JT25_RS01095
   KEGG R02426

2. UDP-N-acetylmuramate:NADP+ oxidoreductase, EC 1.1.1.158, 1.3.1.98
   NADP + UDP-MurNAc <-> NADPH + H+ + UDP-N-acetylglucosamine enolpyruvate  (cytosol)
   Genes: JT25_RS12240
   KEGG R03192

3. Phosphoenolpyruvate:UDP-N-acetyl-D-glucosamine 1-carboxyvinyl-transferase, EC 2.5.1.7
   UDP-N-acetylglucosamine + Phosphoenolpyruvate <-> Phosphate + UDP-N-acetylglucosamine enolpyruvate  (cytosol)
   Genes: JT25_RS07260
   KEGG R00660

4. Acetyl-CoA:D-glucosamine-1-phosphate N-acetyltransferase, EC 2.3.1.157
   Acetyl-CoA + D-Glucosamine1-phosphate -> CoA + H+ + N-Acetyl-D-glucosamine1-phosphate  (cytosol)
   Genes: JT25_RS11045
   KEGG R05332

5. UTP:N-acetyl-alpha-D-glucosamine-1-phosphate uridylyltransferase, EC 2.7.7.23
   UTP + N-Acetyl-D-glucosamine1-phosphate <-> PPi + UDP-N-acetylglucosamine  (cytosol)
   Genes: JT25_RS11045
   KEGG R00416

6. UDP-N-acetyl-D-glucosamine 2-epimerase, EC 3.2.1.183, 5.1.3.14
   H2O + UDP-N-acetylglucosamine -> UDP + N-Acetyl-D-mannosamine  (cytosol)
   Genes: JT25_RS14980 and JT25_RS05175 and JT25_RS01210
   KEGG R00414

7. phosphoenolpyruvate:N-acetyl-D-mannosamine C-(1-carboxyvinyl)transferase (phosphate-hydrolysing, 2-carboxy-2-oxoethyl-forming), EC 2.5.1.56, 4.1.3.19
   H2O + Phosphoenolpyruvate + N-Acetyl-D-mannosamine -> Phosphate + Neu5Ac  (cytosol)
   Genes: JT25_RS14985
   KEGG R01804

8. CTP:N-acetylneuraminate cytidylyltransferase, EC 2.7.7.43
   CTP + Neu5Ac -> PPi + H+ + CMP-N-acetylneuraminate  (cytosol)
   Genes: JT25_RS14965
   KEGG R01117

9. UDP-N-acetyl-D-glucosamine 4-epimerase, EC 5.1.3.2, 5.1.3.7
   UDP-N-acetylglucosamine <-> UDP-N-acetyl-D-galactosamine  (cytosol)
   Genes: JT25_RS20435 and JT25_RS17415 and JT25_RS14970 and JT25_RS14890
   KEGG R00418

10. UDP-N-acetyl-D-glucosamine 2-epimerase, EC 5.1.3.14
   UDP-N-acetylglucosamine <-> UDP-N-acetyl-D-mannosamine  (cytosol)
   Genes: JT25_RS14980 and JT25_RS05175 and JT25_RS01210
   KEGG R00420

11. D-Glucosamine 1-phosphate 1,6-phosphomutase, EC 5.4.2.10
   D-Glucosamine1-phosphate <-> D-Glucosamine phosphate  (cytosol)
   Genes: JT25_RS04745
   KEGG R02060

Genes: JT25_RS01095, JT25_RS14965, JT25_RS14980, JT25_RS05175, JT25_RS01210, JT25_RS20435, JT25_RS17415, JT25_RS14970, JT25_RS14890, JT25_RS14985, JT25_RS12240, JT25_RS07260, JT25_RS11045, JT25_RS04745